Thiamine metabolism in Pseudomonas aeruginosa PAO1
Subsystem of iPAE1146 (gregmedlock/psy_recon), a genome-scale metabolic model of Pseudomonas aeruginosa PAO1. It holds 6 reactions and 6 genes.

- ATP + Thiamin <-> ADP + Thiamine phosphate in the cytoplasm. thiamine kinase (EC 2.7.1.89), encoded by rbsK.
- H+ + 4-Amino-2-methyl-5-diphosphomethylpyrimidine + 4-Methyl-5--2-phosphoethyl-thiazole <-> PPi + Thiamine phosphate in the cytoplasm. thiamine-phosphate diphosphorylase (EC 2.5.1.3), encoded by PA4400 or thiE.
- ATP + Thiamine phosphate <-> ADP + TPP in the cytoplasm. thiamine-phosphate kinase (EC 2.7.4.16), encoded by thiL.
- H2O + AIR <-> 2 H+ + Phosphate + 0.5 O2 + Glycolaldehyde + Toxopyrimidine in the cytoplasm. 4-amino-5-hydroxymethyl-2-methylpyrimidine synthetase, encoded by thiC.
- ATP + Toxopyrimidine <-> ADP + 4-Amino-5-phosphomethyl-2-methylpyrimidine in the cytoplasm. hydroxymethylpyrimidine kinase (ATP) (EC 2.7.1.49), encoded by thiD.
- ATP + 4-Amino-5-phosphomethyl-2-methylpyrimidine <-> ADP + 4-Amino-2-methyl-5-diphosphomethylpyrimidine in the cytoplasm. phosphomethylpyrimidine kinase (EC 2.7.4.7), encoded by thiD.

Genes: PA4400, thiE, rbsK, thiD, thiL, thiC